262728.6 (emmamglass/PATHGENN): Fructose and mannose metabolism
Organism: Haemophilus influenzae R2866
14 reactions and 18 genes.
The model file names no subsystems; reactions are grouped by the subsystem or pathway that their identifiers have in BiGG, VMH, KEGG or MetaCyc, so a group may be only a fragment of its pathway.
The model names genes by KEGG entries, such as hin:HI1112. These are probably homologs, not this organism's own genes.

1. alpha-D-Glucose aldose-ketose-isomerase, EC 5.3.1.5
   ALPHA-D-GLUCOSE ⇌ D-Fructose  (cytosol)
   Genes: hin:HI1112

2. Protein-N(pai)-phosphohistidine:sugar N(pai)-phosphotransferase, EC 2.7.1.69
   D-Fructose + Protein N-pros-phosphohistidine ⇌ D-fructose-1-phosphate + Protein histidine  (cytosol)
   Genes: hiz:R2866_0128 or bthv:CQJ30_06945

3. Fructose-1-Phosphate Kinase, EC 2.7.1.56
   D-fructose-1-phosphate + ATP ⇌ ADP + H+ + D-fructose-1,6-bisphosphate  (cytosol)
   Genes: hiz:R2866_0127

4. D-Fructose 1-phosphate D-glyceraldehyde-3-phosphate-lyase, EC 4.1.2.13
   D-fructose-1-phosphate ⇌ D-Glyceraldehyde + Glycerone-phosphate  (cytosol)
   Genes: hiz:R2866_0054

5. L-Fuculose-1-Phosphate Lactaldehyde-Lyase, EC 4.1.2.17
   L-Fuculose1-phosphate ⇌ L-Lactaldehyde + Glycerone-phosphate  (cytosol)
   Genes: rpne:NCTC8284_00979 or mvu:Metvu_0373 or hit:NTHI0866

6. Protein-N(pai)-phosphohistidine:sugar N(pai)-phosphotransferase, EC 2.7.1.69
   beta-D-Mannose + Protein N-pros-phosphohistidine ⇌ D-mannose-6-phosphate + Protein histidine  (cytosol)
   Genes: lzh:D1B17_12095

7. D-Mannose 6-phosphate 1,6-phosphomutase, EC 5.4.2.8
   D-Mannose1-phosphate ⇌ D-mannose-6-phosphate  (cytosol)
   Genes: hiz:R2866_1653

8. D-mannose-6-phosphate aldose-ketose-isomerase, EC 5.3.1.8
   D-mannose-6-phosphate ⇌ 6-O-phosphonato-beta-D-fructofuranose  (cytosol)
   Genes: hia:H733_0771

9. Protein-N(pai)-phosphohistidine:sugar N(pai)-phosphotransferase, EC 2.7.1.69
   D-Mannitol + Protein N-pros-phosphohistidine ⇌ 1-O-phosphonato-D-mannitol + Protein histidine  (cytosol)
   Genes: bld:BLi00506 or dat:HRM2_08670

10. beta-D-Fructan fructohydrolase, EC 3.2.1.80
   Levan + H2O ⇌ D-Fructose  (cytosol)
   Genes: marf:CJ739_2575

11. D-Glucitol:NAD+ 2-oxidoreductase, EC 1.1.1.124, 1.1.1.138, 1.1.1.14
   Sorbitol + NAD ⇌ NADH + H+ + D-Fructose  (cytosol)
   Genes: lpav:PLANPX_5449

12. L-Fucose Aldose-Ketose-Isomerase, EC 5.3.1.25, 5.3.1.3
   L-Fucose ⇌ L-Fuculose  (cytosol)
   Genes: hiu:HIB_07420

13. ATP:L-fuculose 1-phosphotransferase, EC 2.7.1.51
   ATP + L-Fuculose ⇌ ADP + H+ + L-Fuculose1-phosphate  (cytosol)
   Genes: hit:NTHI0870

14. D-Allose-6-Phosphate Aldose-Ketose-Isomerase, EC 5.3.1.-
   D-Allose 6-phosphate ⇌ Allulose 6-phosphate  (cytosol)
   Genes: pcay:FRD00_24375